One subsystem of AGORA2 Escherichia coli KTE109, a genome-scale metabolic model of Escherichia coli KTE109, version 2.01: 13 reactions and 11 genes.

- ATP + pantetheine ⇌ ADP + H+ + Pantetheine 4-phosphate in the cytosol. ATP:Pantothenate 4-Phosphotransferase (EC 2.7.1.33), encoded by 1169375.3.4149_7.peg.
- ATP + H+ + Pantetheine 4-phosphate → Dephospho-CoA + Diphosphate in the cytosol. Phosphopantetheine Adenylyltransferase (Ec 2.7.7.3), encoded by 1169375.3.3773_15.peg.
- ATP + Dephospho-CoA → ADP + CoA + H+ in the cytosol. Dephospho Coenzyme A Kinase (EC 2.7.1.24), encoded by 1169375.3.211_12.peg.
- 2-Dehydropantoate ⇌ 3-methyl-2-oxobutanoate + formaldehyde in the cytosol. 2 dehydropantoate formaldehyde lyase 3 methyl 2 oxobutanoate forming, encoded by WIA_RS01895.
- 3-methyl-2-oxobutanoate + H2O + 5,10-Methylenetetrahydrofolate → 2-Dehydropantoate + 5,6,7,8-Tetrahydrofolate in the cytosol. 3-methyl-2-oxobutanoate hydroxymethyltransferase (EC 2.1.2.11), encoded by 1169375.3.249.peg.
- 2-Dehydropantoate + H+ + NADPH → NADP+ + (R)-Pantoate in the cytosol. 2-dehydropantoate 2-reductase (EC 1.1.1.169), encoded by 1169375.3.573.peg.
- beta-alanine + ATP + (R)-Pantoate → AMP + H+ + (R)-Pantothenate + Diphosphate in the cytosol. pantothenate synthase (EC 6.3.2.1), encoded by 1169375.3.248.peg.
- ATP + (R)-Pantothenate → D-4-Phosphopantothenate + ADP + H+ in the cytosol. Pantothenate Kinase (EC 2.7.1.33), encoded by 1169375.3.4149_7.peg.
- D-4-Phosphopantothenate + ATP + L-cysteine → N-((R)-4-Phosphopantothenoyl)-L-cysteine + AMP + H+ + Diphosphate in the cytosol. Phosphopantothenate-Cysteine Ligase (EC 6.3.2.-, 6.3.2.5), encoded by WIA_RS03880.
- N-((R)-4-Phosphopantothenoyl)-L-cysteine + H+ → CO2 + Pantetheine 4-phosphate in the cytosol. Phosphopantothenoylcysteine Decarboxylase (EC 4.1.1.36), encoded by 1169375.3.3778.peg.
- D-4-Phosphopantothenate + CTP + L-cysteine → N-((R)-4-Phosphopantothenoyl)-L-cysteine + CMP + H+ + Diphosphate in the cytosol. (R)-4-Phosphopantothenate:L-Cysteine Ligase Ec:6.3.2.5, encoded by 1169375.3.3778.peg.
- apoprotein + CoA → acyl carrier protein + H+ + adenosine 3,5-bismonophosphate(4-) in the cytosol. acyl-carrier protein synthase (EC 2.7.8.7), encoded by WIA_RS09225.
- acyl carrier protein + H2O → apoprotein + H+ + Pantetheine 4-phosphate in the cytosol. [acyl-carrier-protein] phosphodiesterase (EC 3.1.4.14), encoded by WIA_RS19360.

Subsystem: CoA synthesis